One subsystem of Kineococcus radiotolerans SRS30216 SEED model (ModelSEED/ProjectNotebooks), a genome-scale metabolic model of Kineococcus radiotolerans SRS30216 = ATCC BAA-149: 29 reactions and 21 genes.

- H2O + dGMP -> Phosphate + H+ + Deoxyguanosine in the cytosol. 2'-Deoxyguanosine 5'-monophosphate phosphohydrolase (EC 3.1.3.5), encoded by (peg.305) or (peg.822).
- H2O + dGTP <-> H+ + Deoxyguanosine + Triphosphate in the cytosol. dGTP triphosphohydrolase (EC 3.1.5.1), encoded by peg.4413.
- ATP + dAMP <-> ADP + dADP in the cytosol. ATP:AMP phosphotransferase (EC 2.7.4.3), encoded by peg.1883.
- H2O + dAMP -> Phosphate + H+ + Deoxyadenosine in the cytosol. 2'-Deoxyadenosine 5'-monophosphate phosphohydrolase (EC 3.1.3.5), encoded by (peg.305) or (peg.822).
- H2O + H+ + Deoxyadenosine -> NH3 + Deoxyinosine in the cytosol. Deoxyadenosine aminohydrolase (EC 3.5.4.4), encoded by (peg.1224) or (peg.1520) or (peg.1955) or (peg.3965) or (peg.787).
- Phosphate + H+ + Deoxyinosine <-> HYXN + deoxyribose-1-phosphate in the cytosol. Deoxyinosine:orthophosphate ribosyltransferase (EC 2.4.2.1), encoded by peg.4228.
- H2O + Inosine <-> D-Ribose + HYXN in the cytosol. Inosine ribohydrolase (EC 3.2.2.1), encoded by peg.4062.
- H2O + Adenosine <-> D-Ribose + Adenine in the cytosol. Adenosine ribohydrolase (EC 3.2.2.1), encoded by peg.4062.
- H2O + Guanosine <-> D-Ribose + Guanine in the cytosol. Guanosine ribohydrolase (EC 3.2.2.1), encoded by peg.4062.
- H2O + Xanthosine <-> D-Ribose + XAN in the cytosol. Xanthosine ribohydrolase (EC 3.2.2.1), encoded by peg.4062.
- Phosphate + H+ + Xanthosine <-> XAN + Ribose 1-phosphate in the cytosol. Xanthosine:orthophosphate ribosyltransferase (EC 2.4.2.1), encoded by peg.4228.
- PRPP + XAN -> PPi + XMP in the cytosol. XMP:pyrophosphate phosphoribosyltransferase (EC 2.4.2.8), encoded by (peg.1166) or (peg.3062).
- H2O + ATP + L-Glutamine + XMP -> PPi + AMP + L-Glutamate + H+ + GMP in the cytosol. Xanthosine-5'-phosphate:L-glutamine amido-ligase (AMP-forming) (EC 6.3.5.2), encoded by peg.3599.
- H2O + GMP -> Phosphate + H+ + Guanosine in the cytosol. Guanosine 5'-monophosphate phosphohydrolase (EC 3.1.3.5), encoded by (peg.305) or (peg.822).
- Phosphate + H+ + Guanosine <-> Guanine + Ribose 1-phosphate in the cytosol. guanosine:orthophosphate ribosyltransferase (EC 2.4.2.1), encoded by peg.4228.
- PRPP + Guanine -> PPi + GMP in the cytosol. GMP:pyrophosphate phosphoribosyltransferase (EC 2.4.2.7), encoded by (peg.1166) or (peg.3062).
- Phosphate + H+ + Inosine <-> HYXN + Ribose 1-phosphate in the cytosol. inosine:orthophosphate ribosyltransferase (EC 2.4.2.1), encoded by peg.4228.
- PRPP + HYXN -> PPi + IMP in the cytosol. IMP:pyrophosphate phosphoribosyltransferase (EC 2.4.2.8), encoded by peg.3062.
- GTP + L-Aspartate + IMP -> Phosphate + GDP + 2 H+ + Adenylosuccinate in the cytosol. IMP:L-aspartate ligase (GDP-forming) (EC 6.3.4.4), encoded by peg.3408.
- Adenylosuccinate <-> AMP + Fumarate in the cytosol. N6-(1,2-Dicarboxyethyl)AMP AMP-lyase (EC 4.3.2.2), encoded by peg.4220.
- H2O + NAD + IMP <-> NADH + H+ + XMP in the cytosol. IMP:NAD+ oxidoreductase (EC 1.1.1.205), encoded by (peg.1981) or (peg.3606) or (peg.3607).
- H2O + XMP -> Phosphate + H+ + Xanthosine in the cytosol. Xanthosine 5'-phosphate phosphohydrolase (EC 3.1.3.5), encoded by (peg.305) or (peg.822).
- H2O + IMP -> Phosphate + H+ + Inosine in the cytosol. Inosine 5'-monophosphate phosphohydrolase (EC 3.1.3.5), encoded by (peg.305) or (peg.822).
- Phosphate + H+ + Adenosine <-> Adenine + Ribose 1-phosphate in the cytosol. Adenosine:orthophosphate ribosyltransferase (EC 2.4.2.1), encoded by peg.4228.
- PRPP + Adenine -> PPi + AMP in the cytosol. AMP:pyrophosphate phosphoribosyltransferase (EC 2.4.2.7), encoded by peg.1455.
- H2O + AMP -> Phosphate + H+ + Adenosine in the cytosol. Adenosine 5'-monophosphate phosphohydrolase (EC 3.1.3.5), encoded by (peg.305) or (peg.822).
- H2O + H+ + Adenosine -> NH3 + Inosine in the cytosol. Adenosine aminohydrolase (EC 3.5.4.4), encoded by (peg.1224) or (peg.1520) or (peg.1955) or (peg.3965) or (peg.787).
- ATP + AMP <-> 2 ADP in the cytosol. ATP:AMP phosphotransferase (EC 2.7.4.3), encoded by peg.1883.
- ATP + GDP <-> ADP + GTP in the cytosol. ATP:nucleoside-diphosphate phosphatransferase (EC 2.7.4.6), encoded by peg.2754.

Subsystem: Purine conversions